KBase model GCF_000237085.1: Valine, leucine and isoleucine degradation
Organism: Acetivibrio clariflavus DSM 19732
5 reactions and 2 genes.
The model file names no subsystems; reactions are grouped by the subsystem or pathway that their identifiers have in BiGG, VMH, KEGG or MetaCyc, so a group may be only a fragment of its pathway.

1. L-Isoleucine:2-oxoglutarate aminotransferase, EC 2.6.1.42
   2-Oxoglutarate + L-Isoleucine <=> L-Glutamate + 3MOP  (cytosol)
   Genes: CLOCL_RS06645

2. L-Valine:2-oxoglutarate aminotransferase, EC 2.6.1.42, 2.6.1.6
   2-Oxoglutarate + L-Valine <=> L-Glutamate + 3-Methyl-2-oxobutanoate  (cytosol)
   Genes: CLOCL_RS06645

3. L-Leucine:2-oxoglutarate aminotransferase, EC 2.6.1.42, 2.6.1.6, 2.6.1.67
   2-Oxoglutarate + L-Leucine <=> L-Glutamate + 4MOP  (cytosol)
   Genes: CLOCL_RS06645

4. (S)-3-Hydroxyisobutyryl-CoA hydro-lyase, EC 4.2.1.17
   H2O + Methacrylyl-CoA <=> (S)-3-Hydroxyisobutyryl-CoA  (cytosol)
   Genes: CLOCL_RS08250

5. (2S,3S)-3-Hydroxy-2-methylbutanoyl-CoA hydro-liase, EC 4.2.1.17
   2-methyl-3-hydroxy-butyryl-CoA <=> H2O + Tiglyl-CoA  (cytosol)
   Genes: CLOCL_RS08250

Genes: CLOCL_RS06645, CLOCL_RS08250